Glycine, serine and threonine metabolism in an organism or community that the file does not name
Subsystem of SRR9205757.asm1 (Gibbons-Lab/2021_microbiome_course_data), a genome-scale metabolic model of an organism or community that the file does not name. It holds 7 reactions and 9 genes.
The model file names no subsystems; reactions are grouped by the subsystem or pathway that their identifiers have in BiGG, VMH, KEGG or MetaCyc, so a group may be only a fragment of its pathway.

1. CHOLD3
   Choline + NADP+ => Betaine aldehyde + H+ + NADPH  (cytosol)
   Genes: k141_288_419

2. BEF
   Betaine aldehyde + FAD + H2O => FADH2 + Glycine betaine + H+  (cytosol)

3. Glycine-cleavage complex (GCCa), EC 1.4.4.2
   Glycine + H+ + Lipoylprotein S2X => S Aminomethyldihydrolipoylprotein CH6NS2X + CO2  (cytosol)
   Genes: k141_344_274 or (k141_191_99 and k141_344_274) or (k141_300_202 and k141_300_80 and k141_344_274)

4. 2-Oxobutanoate dehydrogenase, cytosolic (OBDHc)
   2-Oxobutanoate + CoA + NAD+ => CO2 + NADH + Propanoyl-CoA  (cytosol)
   Genes: (k141_300_202 and k141_83_31) or (k141_71_57 and k141_83_31)

5. SERDA
   L-Serine => 2-aminoprop-2-enoate + H2O + H+  (cytosol)
   Genes: k141_24_19

6. APDH
   2-aminoprop-2-enoate + H2O + H+ => Ammonium + Pyruvate  (cytosol)

7. Serine racemase (SERR), EC 5.1.1.10, 5.1.1.18
   L-Serine <=> D-Serine  (cytosol)
   Genes: k141_86_258